Path2Models BMID000000140343: Lysine degradation
Organism: Haemophilus influenzae (strain PittGG)
3 reactions and 3 genes.
The model assigns no subsystems; reactions are grouped by the KEGG pathway of their KEGG reaction, so a group may be only a fragment of its pathway. Arrows are two-way because the pipeline did not curate directions.

reaction | equation | compartment | EC | gene rule | PMID
MNXR341_i: Acetyl-CoA:acetyl-CoA C-acetyltransferase | CoA + acetoacetyl-CoA(4-) ⇌ 2 acetyl-CoA(4-) | intracellular | 2.3.1.16, 2.3.1.9 | CGSHiGG_07350 | -
MNXR48472_i: 2-Oxoadipate:lipoamde 2-oxidoreductase(decarboxylating and acceptor-succinylating) | 2 H(+) + 2-oxoadipate(2-) + Enzyme N6-(lipoyl)lysine ⇌ CO(2) + [Dihydrolipoyllysine-residue succinyltransferase] S-glutaryldihydrolipoyllysine | intracellular | 1.2.4.2 | CGSHiGG_02000 | -
MNXR15077_i: Glutaryl-CoA:dihydrolipoamide S-succinyltransferase | dihydrolipoylprotein + glutaryl-CoA(5-) ⇌ CoA + [Dihydrolipoyllysine-residue succinyltransferase] S-glutaryldihydrolipoyllysine | intracellular | 2.3.1.61 | CGSHiGG_01995 | -

Genes: CGSHiGG_07350, CGSHiGG_02000, CGSHiGG_01995